# Biotin metabolism - Rhodococcus sp. P1Y
KEGG pathway rhop00780
Organism: Rhodococcus sp. P1Y (Prokaryotes > Bacteria > Actinomycetota > Rhodococcus)
The steps and any description are KEGG's general ones. This genome's genes are matched to them by orthology.
Class: Metabolism > Metabolism of cofactors and vitamins

Biotin (vitamin H or vitamin B7) is the essential cofactor of biotin-dependent carboxylases, such as pyruvate carboxylase and acetyl-CoA carboxylase. Mammals cannot synthesize biotin, while in bacteria, fungi, and plants it is synthesized from pimelate thioester through different pathways. In E. coli and many organisms, pimelate thioester is derived from malonyl-ACP. The pathway starts with the methylation to malonyl-ACP methyl ester, followed by the fatty acid chain elongation cycle to form pimeloyl-ACP methyl ester, which is then demethylated to form pimeloyl-ACP. Pimeloyl-ACP is converted to biotin through the final four steps in the biotin bicyclic ring assembly, which are conserved among biotin-producing organisms. In B. subtilis, biotin is derived from pimeloyl-ACP formed by oxidative cleavage of long-chain acyl-ACPs. Some bacteria synthesize biotin from pimeloyl-CoA derived from pimelate. Biotin is covalently attached to biotin-dependent carboxylase by biotin protein ligase, also known as holocarboxylase synthase in mammals, to form an active holocarboxylase. After degradation of the biotinylated carboxylase into biocytin, it is further degraded by biotinidase to release free biotin, which is recycled in holocarboxylase synthesis. Biotin is catabolized by beta-oxidation of the valeric acid side chain or oxidation of sulfur in the heterocyclic ring.

Biotin biosynthesis, pimeloyl-ACP/CoA => biotin (module M00123, complete in this genome):
(1) Pimeloyl-[acyl-carrier protein] => 8-Amino-7-oxononanoate. Pimeloyl-[acyl-carrier protein] + L-Alanine <=> 8-Amino-7-oxononanoate + Acyl-carrier protein + CO2 (R10124, EC 2.3.1.47). Catalysed by 8-amino-7-oxononanoate synthase: D8W71_13650, D8W71_25145.
(2) New starting compound: Pimeloyl-CoA => 8-Amino-7-oxononanoate. Pimeloyl-CoA + L-Alanine <=> 8-Amino-7-oxononanoate + CoA + CO2 (R03210, EC 2.3.1.47). Catalysed by 8-amino-7-oxononanoate synthase: D8W71_13650, D8W71_25145.
(3) 8-Amino-7-oxononanoate => 7,8-Diaminononanoate. S-Adenosyl-L-methionine + 8-Amino-7-oxononanoate <=> S-Adenosyl-4-methylthio-2-oxobutanoate + 7,8-Diaminononanoate (R03231, EC 2.6.1.62). Catalysed by adenosylmethionine---8-amino-7-oxononanoate aminotransferase: D8W71_25150.
(4) 7,8-Diaminononanoate => Dethiobiotin. ATP + 7,8-Diaminononanoate + CO2 <=> ADP + Orthophosphate + Dethiobiotin (R03182, EC 6.3.3.3). Catalysed by dethiobiotin synthetase: bioD (D8W71_25140).
(5) Dethiobiotin => Biotin. Dethiobiotin + Sulfur donor + 2 S-Adenosyl-L-methionine + 2 e- + 2 H+ <=> Biotin + 2 L-Methionine + 2 5'-Deoxyadenosine (R01078, EC 2.8.1.6). Catalysed by biotin synthase: bioB (D8W71_18540).

Further reactions:
  3-Ketoglutaryl-[acp] methyl ester => 3-Hydroxyglutaryl-[acp] methyl ester. 3-Ketoglutaryl-[acp] methyl ester + NADPH + H+ <=> 3-Hydroxyglutaryl-[acp] methyl ester + NADP+ (R10116, EC 1.1.1.100). Catalysed by 3-oxoacyl-[acyl-carrier protein] reductase: D8W71_02135, D8W71_04780, D8W71_05510, D8W71_05970, D8W71_07650, D8W71_11345, D8W71_11685, D8W71_21550.
  3-Ketopimeloyl-[acp] methyl ester => 3-Hydroxypimeloyl-[acp] methyl ester. 3-Ketopimeloyl-[acp] methyl ester + NADPH + H+ <=> 3-Hydroxypimeloyl-[acp] methyl ester + NADP+ (R10120, EC 1.1.1.100). Catalysed by 3-oxoacyl-[acyl-carrier protein] reductase: D8W71_02135, D8W71_04780, D8W71_05510, D8W71_05970, D8W71_07650, D8W71_11345, D8W71_11685, D8W71_21550.
  8-Amino-7-(carboxyamino)nonanoate => Dethiobiotin. 8-Amino-7-(carboxyamino)nonanoate + ATP <=> Dethiobiotin + ADP + Orthophosphate (R12934, EC 6.3.3.3). Catalysed by dethiobiotin synthetase: bioD.
  Biotin => Biotinyl-5'-AMP. ATP + Biotin <=> Diphosphate + Biotinyl-5'-AMP (R01074, EC 6.3.4.15). Catalysed by BirA family transcriptional regulator, biotin operon repressor / biotin---[acetyl-CoA-carboxylase] ligase: D8W71_13835.
  Biotinyl-5'-AMP => Holo-[carboxylase]. Biotinyl-5'-AMP + Apo-[carboxylase] <=> AMP + Holo-[carboxylase] (R05145, EC 6.3.4.15). Catalysed by BirA family transcriptional regulator, biotin operon repressor / biotin---[acetyl-CoA-carboxylase] ligase: D8W71_13835.
  Biotin sulfoxide => Biotin. Biotin sulfoxide + NADPH + H+ <=> Biotin + NADP+ + H2O (R10127, EC 1.-.-.-). Catalysed by biotin/methionine sulfoxide reductase: D8W71_16140.

Modules complete in this genome:
  Biotin biosynthesis, pimeloyl-ACP/CoA => biotin (M00123)
